One subsystem of AGORA2 Salmonella enterica subsp enterica serovar Anatum str 06 0532, a genome-scale metabolic model of Salmonella enterica subsp enterica serovar Anatum str 06 0532, version 2.01: 4 reactions and 8 genes.

1. Retinol Dehydrogenase (All-Trans), EC 1.1.1.1, 1.1.1.105
   NAD+ + All-trans-Retinol <-> H+ + NADH + All-trans-Retinal  (cytosol)
   Genes: WP_000152557.1 or L089_RS0105025 or WP_000864924.1 or L089_RS0116590 or L089_RS0117540

2. Retinol Isomerase (11-Cis), EC 5.2.1.7
   All-trans-Retinol <-> 11-cis-retinol  (cytosol)
   Genes: WP_001216339.1

3. Long-Chain-Alcohol O-Fatty-Acyltransferase, EC 2.3.1.75, 2.3.1.76, 2.3.1.135
   Palmitoyl-CoA (n-C16:0CoA) + 11-cis-retinol <-> 11-Cis-Retinyl-Palmitate + CoA  (cytosol)
   Genes: L089_RS0106980 or WP_000086692.1

4. Acyl-CoA:retinol O-acyltransferase
   Acyl coenzyme A + All-trans-Retinol <-> Retinyl Ester + CoA + H+  (cytosol)
   Genes: L089_RS0106980 or WP_000086692.1

Subsystem: Vitamin A metabolism